ethanolamine utilization in Streptococcus vestibularis ATCC 49124
Subsystem of Generated by homology with MetaCyc database (JunGeng/Microbiota-D3), a genome-scale metabolic model of Streptococcus vestibularis ATCC 49124. It holds 4 reactions and 4 genes.

1. alcohol dehydrogenase;ethanol dehydrogenase;NAD-dependent alcohol dehydrogenase;ethanol:NAD+ oxidoreductase (ALCOHOL-DEHYDROG-RXN), EC 1.1.1.1
   ethanol + NAD+ <-> acetaldehyde + NADH + H+  (system)
   Genes: adhP or WP_003095860.1

2. acetaldehyde dehydrogenase (acylating);acetaldehyde dehydrogenase (acetylating);acylating aldehyde dehydrogenase (ACETALD-DEHYDROG-RXN), EC 1.2.1.10
   acetaldehyde + CoA + NAD+ <-> acetyl-CoA + NADH + H+  (system)
   Genes: WP_003095860.1

3. phosphate acetyltransferase;phosphotransacetylase (PHOSACETYLTRANS-RXN), EC 2.3.1.8
   acetyl-CoA + phosphate <-> acetyl phosphate + CoA  (system)
   Genes: WP_003096587.1

4. acetate kinase (ACETATEKIN-RXN), EC 2.7.2.1
   acetate + ATP <-> acetyl phosphate + ADP  (system)
   Genes: WP_003095894.1